Transport, endoplasmic reticular in Homo sapiens
Subsystem of MCF7_ecModel_deletions_AcCoA (SysBioChalmers/EnzymeConstrained_humanModels), a genome-scale metabolic model of Homo sapiens. It holds 36 reactions and 10 genes.

1. HMR_4894
   O2 [cytosol] -> O2 [endoplasmic reticulum]

2. HMR_4906
   ADP [endoplasmic reticulum] + ATP [cytosol] -> ADP [cytosol] + ATP [endoplasmic reticulum]

3. HMR_5347
   PPi [cytosol] -> PPi [endoplasmic reticulum]

4. HMR_7778
   NADP+ [endoplasmic reticulum] -> NADP+ [cytosol]

5. HMR_7780
   NADPH [cytosol] -> NADPH [endoplasmic reticulum]

6. (reversible) (HMR_4894_REV)
   O2 [endoplasmic reticulum] -> O2 [cytosol]

7. (reversible) (HMR_5347_REV)
   PPi [endoplasmic reticulum] -> PPi [cytosol]

8. HMR_1593
   7alpha,12alpha-dihydroxycholest-4-en-3-one [cytosol] -> 7alpha,12alpha-dihydroxycholest-4-en-3-one [endoplasmic reticulum]
   Genes: FUCA2 or FUCA1

9. (reversible) (HMR_1593_REV)
   7alpha,12alpha-dihydroxycholest-4-en-3-one [endoplasmic reticulum] -> 7alpha,12alpha-dihydroxycholest-4-en-3-one [cytosol]
   Genes: CDS2 or CDS1

10. HMR_4765
   bilirubin [cytosol] -> bilirubin [endoplasmic reticulum]

11. (reversible) (HMR_4765_REV)
   bilirubin [endoplasmic reticulum] -> bilirubin [cytosol]

12. HMR_4880
   UDP-glucuronate [cytosol] + UMP [endoplasmic reticulum] -> UDP-glucuronate [endoplasmic reticulum] + UMP [cytosol]
   Genes: SLC35D1

13. (reversible) (HMR_4880_REV)
   UDP-glucuronate [endoplasmic reticulum] + UMP [cytosol] -> UDP-glucuronate [cytosol] + UMP [endoplasmic reticulum]
   Genes: SLC35D1

14. HMR_4942
   formate [cytosol] -> formate [endoplasmic reticulum]
   Genes: SLC19A1

15. (reversible) (HMR_4942_REV)
   formate [endoplasmic reticulum] -> formate [cytosol]
   Genes: SLC19A1

16. HMR_5027
   glucose [cytosol] -> glucose [endoplasmic reticulum]
   Genes: SLC2A1

17. (reversible) (HMR_5027_REV)
   glucose [endoplasmic reticulum] -> glucose [cytosol]
   Genes: SLC2A1

18. HMR_6386
   glucose-6-phosphate [cytosol] + Pi [endoplasmic reticulum] -> glucose-6-phosphate [endoplasmic reticulum] + Pi [cytosol]
   Genes: SLC37A4

19. (reversible) (No1) (HMR_4856_REVNo1)
   glucose-6-phosphate [endoplasmic reticulum] + 8.34168e-08 prot_P06744 [extracellular] -> glucose-6-phosphate [cytosol]
   Genes: GPI

20. (No1) (HMR_4856No1)
   glucose-6-phosphate [cytosol] + 8.34168e-08 prot_P06744 [extracellular] -> glucose-6-phosphate [endoplasmic reticulum]
   Genes: GPI

21. HMR 6629 (HMR_6629)
   retinol [cytosol] -> retinol [endoplasmic reticulum]

22. (reversible) (HMR_6629_REV)
   retinol [endoplasmic reticulum] -> retinol [cytosol]

23. HMR_7649
   estradiol-17beta 3-glucuronide [cytosol] -> estradiol-17beta 3-glucuronide [endoplasmic reticulum]
   Genes: SLCO4A1

24. (reversible) (HMR_7649_REV)
   estradiol-17beta 3-glucuronide [endoplasmic reticulum] -> estradiol-17beta 3-glucuronide [cytosol]
   Genes: SLCO4A1

25. HMR_7963
   estrone-glucuronide [cytosol] -> estrone-glucuronide [endoplasmic reticulum]

26. (reversible) (HMR_7963_REV)
   estrone-glucuronide [endoplasmic reticulum] -> estrone-glucuronide [cytosol]

27. HMR_7966
   androsterone-glucuronide [cytosol] -> androsterone-glucuronide [endoplasmic reticulum]

28. (reversible) (HMR_7966_REV)
   androsterone-glucuronide [endoplasmic reticulum] -> androsterone-glucuronide [cytosol]

29. HMR_7989
   5alpha-dihydrotestosterone-glucuronide [cytosol] -> 5alpha-dihydrotestosterone-glucuronide [endoplasmic reticulum]

30. (reversible) (HMR_7989_REV)
   5alpha-dihydrotestosterone-glucuronide [endoplasmic reticulum] -> 5alpha-dihydrotestosterone-glucuronide [cytosol]

31. HMR_8851
   testosterone glucuronide [cytosol] -> testosterone glucuronide [endoplasmic reticulum]

32. (reversible) (HMR_8851_REV)
   testosterone glucuronide [endoplasmic reticulum] -> testosterone glucuronide [cytosol]

33. HMR_8915
   leukotriene B4 [cytosol] -> leukotriene B4 [endoplasmic reticulum]

34. (reversible) (HMR_8915_REV)
   leukotriene B4 [endoplasmic reticulum] -> leukotriene B4 [cytosol]

35. HMR 0020 (HMR_0020)
   cholesterol-ester pool [cytosol] -> cholesterol-ester pool [endoplasmic reticulum]

36. (reversible) (HMR_0020_REV)
   cholesterol-ester pool [endoplasmic reticulum] -> cholesterol-ester pool [cytosol]

Genes: FUCA2, FUCA1, SLC35D1, SLC19A1, SLC2A1, SLC37A4, SLCO4A1, CDS2, CDS1, GPI